One subsystem of Lactobacillus kefiranofaciens strain KR (Tjmoutinho/Lactobacillus), a genome-scale metabolic model of Lactobacillus kefiranofaciens: 15 reactions and 15 genes.
The model file names no subsystems; reactions are grouped by the subsystem or pathway that their identifiers have in BiGG, VMH, KEGG or MetaCyc, so a group may be only a fragment of its pathway.

1. ATP:L-aspartate 4-phosphotransferase, EC 2.7.2.4
   ATP + L-Aspartate <-> ADP + 4-Phospho-L-aspartate  (cytosol)
   Genes: 267818_._6_._peg_._1151 or 267818_._6_._peg_._1965

2. L-Aspartate-4-semialdehyde:NADP+ oxidoreductase (phosphorylating), EC 1.2.1.11
   NADPH + H+ + 4-Phospho-L-aspartate -> NADP + Phosphate + L-Aspartate4-semialdehyde  (cytosol)
   Genes: 267818_._6_._peg_._1972 or 267818_._6_._peg_._1972

3. L-Homoserine:NAD+ oxidoreductase, EC 1.1.1.3
   NAD + L-Homoserine <-> NADH + H+ + L-Aspartate4-semialdehyde  (cytosol)
   Genes: 267818_._6_._peg_._1153 or 267818_._6_._peg_._1153

4. L-Homoserine:NADP+ oxidoreductase, EC 1.1.1.3
   NADP + L-Homoserine <-> NADPH + H+ + L-Aspartate4-semialdehyde  (cytosol)
   Genes: 267818_._6_._peg_._1153 or 267818_._6_._peg_._1153

5. ATP:(R)-glycerate 3-phosphotransferase, EC 2.7.1.31
   ATP + Glycerate <-> ADP + H+ + 3-Phosphoglycerate  (cytosol)
   Genes: 267818_._6_._peg_._1806 or 267818_._6_._peg_._1400

6. 3-Phospho-D-glycerate:NAD+ 2-oxidoreductase, EC 1.1.1.95
   NAD + 3-Phosphoglycerate <-> NADH + H+ + 3-Phosphonooxypyruvate  (cytosol)
   Genes: 267818_._6_._peg_._1075

7. 5,10-Methylenetetrahydrofolate:glycine hydroxymethyltransferase, EC 2.1.2.1
   H2O + Glycine + 5-10-Methylenetetrahydrofolate <-> L-Serine + Tetrahydrofolate  (cytosol)
   Genes: 267818_._6_._peg_._758

8. D-Glycerate:NADP+ 2-oxidoreductase, EC 1.1.1.79, 1.1.1.81
   NADP + Glycerate <-> NADPH + H+ + Hydroxypyruvate  (cytosol)
   Genes: 267818_._6_._peg_._1463 or 267818_._6_._peg_._1463

9. D-Glycerate:NAD+ 2-oxidoreductase, EC 1.1.1.26, 1.1.1.29, 1.1.1.81
   NAD + Glycerate <-> NADH + H+ + Hydroxypyruvate  (cytosol)
   Genes: 267818_._6_._peg_._1463 or 267818_._6_._peg_._1463 or 267818_._6_._peg_._1463

10. ATP:L-homoserine O-phosphotransferase, EC 2.7.1.39
   ATP + L-Homoserine <-> ADP + H+ + O-Phospho-L-homoserine  (cytosol)
   Genes: 267818_._6_._peg_._1154

11. O-phospho-L-homoserine phosphate-lyase (adding water;L-threonine-forming), EC 4.2.3.1, 4.2.99.2
   H2O + O-Phospho-L-homoserine -> Phosphate + L-Threonine  (cytosol)
   Genes: 267818_._6_._peg_._1152

12. L-Threonine:NAD+ oxidoreductase, EC 1.1.1.103
   NAD + L-Threonine <-> NADH + H+ + L-2-Amino-acetoacetate  (cytosol)
   Genes: 267818_._6_._peg_._2216 or 267818_._6_._peg_._2216

13. rxn12191, EC 1.1.1.-, 1.1.1.1
   NADP + Choline <-> NADPH + H+ + Betaine aldehyde  (cytosol)
   Genes: 267818_._6_._peg_._1028 or 267818_._6_._peg_._109 or 267818_._6_._peg_._1982

14. choline dehydrogenase, EC 1.1.1.1
   NAD + Choline <-> NADH + H+ + Betaine aldehyde  (cytosol)
   Genes: 267818_._6_._peg_._1028 or 267818_._6_._peg_._109 or 267818_._6_._peg_._1982

15. (R)-1-Aminopropan-2-ol:NAD+ oxidoreductase, EC 1.1.1.75
   NAD + 1-Aminopropan-2-ol -> NADH + H+ + Aminoacetone  (cytosol)

Subsystem: Glycine, serine and threonine metabolism